One subsystem of BC03LN_50 (blhansen/GEM_method_review), a genome-scale metabolic model of an organism or community that the file does not name: 24 reactions and 1 gene.
The model file names no subsystems; reactions are grouped by the subsystem or pathway that their identifiers have in BiGG, VMH, KEGG or MetaCyc, so a group may be only a fragment of its pathway.

reaction | equation | compartment | EC | gene rule | PMID
cholesterol precursor intracellular transport | cholesta-5,7-dien-3beta-ol [endoplasmic reticulum] <-> cholesta-5,7-dien-3beta-ol [cytoplasm] | several | - | - | -
Asn-X-Ser/Thr transport (from ER to lysosome) | protein-linked asparagine residue (N-glycosylation site) [endoplasmic reticulum] <-> protein-linked asparagine residue (N-glycosylation site) [lysosome] | several | - | - | -
ADP/ATP transporter, endoplasmic reticulum | ADP(3-) [endoplasmic reticulum] + ATP(4-) [cytoplasm] <-> ADP(3-) [cytoplasm] + ATP(4-) [endoplasmic reticulum] | several | 2.7.4.6 | - | -
AMP/ATP transporter, endoplasmic reticulum | AMP(2-) [endoplasmic reticulum] + ATP(4-) [cytoplasm] <-> AMP(2-) [cytoplasm] + ATP(4-) [endoplasmic reticulum] | several | - | - | -
choline intracellular transport | choline [endoplasmic reticulum] <-> choline [cytoplasm] | several | - | - | -
CO2 endoplasmic reticular transport via diffusion | CO2 [cytoplasm] <-> CO2 [endoplasmic reticulum] | several | - | - | -
COA transporter, endoplasmic reticulum | coenzyme A(4-) [cytoplasm] <-> coenzyme A(4-) [endoplasmic reticulum] | several | - | - | -
FADH2 transporter, endoplasmic reticulum | FADH2(2-) [cytoplasm] -> FADH2(2-) [endoplasmic reticulum] | several | - | - | -
FAD transporter, endoplasmic reticulum | FAD [endoplasmic reticulum] -> FAD [cytoplasm] | several | - | - | -
FOR transporter, endoplasmic reticulum | formate [cytoplasm] <-> formate [endoplasmic reticulum] | several | - | - | -
glucose transport, endoplasmic reticulum | D-glucopyranose [cytoplasm] <-> D-glucopyranose [endoplasmic reticulum] | several | - | - | -
H2O endoplasmic reticulum transport | H2O [cytoplasm] <-> H2O [endoplasmic reticulum] | several | - | - | -
H transporter, endoplasmic reticulum | H+ [cytoplasm] <-> H+ [endoplasmic reticulum] | several | - | - | -
mannose efflux from endoplasmic reticulum | D-mannose [endoplasmic reticulum] -> D-mannose [cytoplasm] | several | - | - | -
NADPH transporter, endoplasmic reticulum | NADPH(4-) [cytoplasm] -> NADPH(4-) [endoplasmic reticulum] | several | - | - | -
NADP transporter, endoplasmic reticulum | NADP(3-) [endoplasmic reticulum] -> NADP(3-) [cytoplasm] | several | - | - | -
O2  transport, endoplasmic reticulum | dioxygen [cytoplasm] <-> dioxygen [endoplasmic reticulum] | several | - | - | -
phosphatidate scramblase | phosphatidate(2-) [cytoplasm] <-> phosphatidate(2-) [endoplasmic reticulum] | several | - | - | -
phosphatidylethanolamine scramblase | phosphatidylethanolamine [cytoplasm] <-> phosphatidylethanolamine [endoplasmic reticulum] | several | - | - | -
phosphate transport, endoplasmic reticulum | phosphate [endoplasmic reticulum] <-> phosphate [cytoplasm] | several | - | HGNC:4061 | -
Diphosphate transporter, endoplasmic reticulum | diphosphate(3-) [cytoplasm] <-> diphosphate(3-) [endoplasmic reticulum] | several | - | - | -
Utilized transport | phosphate [endoplasmic reticulum] + diphosphate(3-) [cytoplasm] <-> phosphate [cytoplasm] + diphosphate(3-) [endoplasmic reticulum] | several | - | - | -
sphinganine intracellular transport | sphinganine(1+) [endoplasmic reticulum] <-> sphinganine(1+) [cytoplasm] | several | - | - | -
transport of cholesterol into the cytosol | cholesterol [endoplasmic reticulum] <-> cholesterol [cytoplasm] | several | - | - | -

Subsystem: Transport, Endoplasmic Reticular